Pathway: Aminoacyl-tRNA biosynthesis - Bdellovibrio sp. NC01
KEGG pathway bdc00970
Organism: Bdellovibrio sp. NC01 (Prokaryotes > Bacteria > Bdellovibrionota > Bdellovibrio)
Derived from the reference map by orthology, which does not show that the pathway is active here.
Class: Genetic Information Processing > Translation

## Reactions
  L-Tyrosine => L-Tyrosyl-tRNA(Tyr). ATP + L-Tyrosine + tRNA(Tyr) <=> AMP + Diphosphate + L-Tyrosyl-tRNA(Tyr) (R02918, EC 6.1.1.1). Catalysed by tyrosyl-tRNA synthetase: DOE51_05505.
  L-Alanine => L-Alanyl-tRNA. ATP + L-Alanine + tRNA(Ala) <=> AMP + Diphosphate + L-Alanyl-tRNA (R03038, EC 6.1.1.7). Catalysed by alanyl-tRNA synthetase: DOE51_02570.
  L-Arginine => L-Arginyl-tRNA(Arg). ATP + L-Arginine + tRNA(Arg) <=> AMP + Diphosphate + L-Arginyl-tRNA(Arg) (R03646, EC 6.1.1.19). Catalysed by arginyl-tRNA synthetase: argS (DOE51_09600).
  L-Asparagine => L-Asparaginyl-tRNA(Asn). ATP + L-Asparagine + tRNA(Asn) <=> AMP + Diphosphate + L-Asparaginyl-tRNA(Asn) (R03648, EC 6.1.1.22). Catalysed by asparaginyl-tRNA synthetase: DOE51_01480.
  L-Asparaginyl-tRNA(Asn) => L-Aspartyl-tRNA(Asn). L-Asparaginyl-tRNA(Asn) + L-Glutamate + Orthophosphate + ADP <=> L-Aspartyl-tRNA(Asn) + L-Glutamine + ATP + H2O (R04212, EC 6.3.5.6). Catalysed by aspartyl-tRNA(Asn)/glutamyl-tRNA(Gln) amidotransferase subunit A: gatA (DOE51_00295); aspartyl-tRNA(Asn)/glutamyl-tRNA(Gln) amidotransferase subunit B: DOE51_00300; aspartyl-tRNA(Asn)/glutamyl-tRNA(Gln) amidotransferase subunit C: DOE51_00290.
  L-Cysteine => L-Cysteinyl-tRNA(Cys). ATP + L-Cysteine + tRNA(Cys) <=> AMP + Diphosphate + L-Cysteinyl-tRNA(Cys) (R03650, EC 6.1.1.16). Catalysed by cysteinyl-tRNA synthetase: DOE51_11775.
  L-Glutamate => L-Glutamyl-tRNA(Gln). ATP + L-Glutamate + tRNA(Gln) <=> AMP + Diphosphate + L-Glutamyl-tRNA(Gln) (R03651, EC 6.1.1.24). Catalysed by nondiscriminating glutamyl-tRNA synthetase: DOE51_11780.
  Glutaminyl-tRNA => L-Glutamyl-tRNA(Gln). Glutaminyl-tRNA + L-Glutamate + Orthophosphate + ADP <=> L-Glutamyl-tRNA(Gln) + L-Glutamine + ATP + H2O (R03905, EC 6.3.5.7). Catalysed by aspartyl-tRNA(Asn)/glutamyl-tRNA(Gln) amidotransferase subunit A: gatA; aspartyl-tRNA(Asn)/glutamyl-tRNA(Gln) amidotransferase subunit B: DOE51_00300; aspartyl-tRNA(Asn)/glutamyl-tRNA(Gln) amidotransferase subunit C: DOE51_00290.
  Glycine => Glycyl-tRNA(Gly). ATP + Glycine + tRNA(Gly) <=> AMP + Diphosphate + Glycyl-tRNA(Gly) (R03654, EC 6.1.1.14). Catalysed by glycyl-tRNA synthetase: DOE51_05350.
  L-Histidine => L-Histidyl-tRNA(His). ATP + L-Histidine + tRNA(His) <=> AMP + Diphosphate + L-Histidyl-tRNA(His) (R03655, EC 6.1.1.21). Catalysed by histidyl-tRNA synthetase: DOE51_05215.
  L-Isoleucine => L-Isoleucyl-tRNA(Ile). ATP + L-Isoleucine + tRNA(Ile) <=> AMP + Diphosphate + L-Isoleucyl-tRNA(Ile) (R03656, EC 6.1.1.5). Catalysed by isoleucyl-tRNA synthetase: DOE51_11195.
  L-Leucine => L-Leucyl-tRNA. ATP + L-Leucine + tRNA(Leu) <=> AMP + Diphosphate + L-Leucyl-tRNA (R03657, EC 6.1.1.4). Catalysed by leucyl-tRNA synthetase: DOE51_01915.
  L-Lysine => L-Lysyl-tRNA. ATP + L-Lysine + tRNA(Lys) <=> AMP + Diphosphate + L-Lysyl-tRNA (R03658, EC 6.1.1.6). Catalysed by lysyl-tRNA synthetase, class II: lysS (DOE51_11855).
  L-Methionine => L-Methionyl-tRNA. ATP + L-Methionine + tRNA(Met) <=> AMP + Diphosphate + L-Methionyl-tRNA (R03659, EC 6.1.1.10). Catalysed by methionyl-tRNA synthetase: metG (DOE51_08040), DOE51_10500.
  L-Methionyl-tRNA + 10-Formyltetrahydrofolate <=> Tetrahydrofolate + N-Formylmethionyl-tRNA (R03940, EC 2.1.2.9). Catalysed by methionyl-tRNA formyltransferase: DOE51_07900, DOE51_13610.
  L-Phenylalanine => L-Phenylalanyl-tRNA(Phe). ATP + L-Phenylalanine + tRNA(Phe) <=> AMP + Diphosphate + L-Phenylalanyl-tRNA(Phe) (R03660, EC 6.1.1.20). Catalysed by phenylalanyl-tRNA synthetase alpha chain: DOE51_07690; phenylalanyl-tRNA synthetase beta chain: DOE51_07695.
  L-Proline => L-Prolyl-tRNA(Pro). ATP + L-Proline + tRNA(Pro) <=> AMP + Diphosphate + L-Prolyl-tRNA(Pro) (R03661, EC 6.1.1.15). Catalysed by prolyl-tRNA synthetase: DOE51_15235.
  L-Serine => L-Seryl-tRNA(Ser). ATP + L-Serine + tRNA(Ser) <=> AMP + Diphosphate + L-Seryl-tRNA(Ser) (R03662, EC 6.1.1.11). Catalysed by seryl-tRNA synthetase: DOE51_00375.
  L-Threonine => L-Threonyl-tRNA(Thr). ATP + L-Threonine + tRNA(Thr) <=> AMP + Diphosphate + L-Threonyl-tRNA(Thr) (R03663, EC 6.1.1.3). Catalysed by threonyl-tRNA synthetase: DOE51_07570.
  L-Tryptophan => L-Tryptophanyl-tRNA(Trp). ATP + L-Tryptophan + tRNA(Trp) <=> AMP + Diphosphate + L-Tryptophanyl-tRNA(Trp) (R03664, EC 6.1.1.2). Catalysed by tryptophanyl-tRNA synthetase: trpS (DOE51_09400), trpS (DOE51_17680).
  L-Valine => L-Valyl-tRNA(Val). ATP + L-Valine + tRNA(Val) <=> AMP + Diphosphate + L-Valyl-tRNA(Val) (R03665, EC 6.1.1.9). Catalysed by valyl-tRNA synthetase: DOE51_02385.
  L-Aspartate => L-Aspartyl-tRNA(Asp). tRNA(Asp) + L-Aspartate + ATP <=> L-Aspartyl-tRNA(Asp) + Diphosphate + AMP (R05577, EC 6.1.1.12). Catalysed by aspartyl-tRNA synthetase: DOE51_16340.
  L-Glutamate => L-Glutamyl-tRNA(Glu). tRNA(Glu) + L-Glutamate + ATP <=> L-Glutamyl-tRNA(Glu) + Diphosphate + AMP (R05578, EC 6.1.1.24). Catalysed by nondiscriminating glutamyl-tRNA synthetase: DOE51_11780.
  L-Serine => L-Seryl-tRNA(Sec). ATP + L-Serine + tRNA(Sec) <=> AMP + Diphosphate + L-Seryl-tRNA(Sec) (R08218, EC 6.1.1.11). Catalysed by seryl-tRNA synthetase: DOE51_00375.

## Other genes on the map
  DOE51_04190: tRNA-Ala [K14218]
  DOE51_00470: tRNA-Arg [K14219]
  DOE51_05620: tRNA-Arg [K14219]
  DOE51_07165: tRNA-Arg [K14219]
  DOE51_14775: tRNA-Arg [K14219]
  DOE51_00485: tRNA-Asn [K14220]
  DOE51_06100: tRNA-Asp [K14221]
  DOE51_11490: tRNA-Cys [K14222]
  DOE51_13840: tRNA-Gln [K14223]
  DOE51_06755: tRNA-Glu [K14224]
  DOE51_09015: tRNA-Gly [K14225]
  DOE51_15150: tRNA-Gly [K14225]
  DOE51_08075: tRNA-His [K14226]
  DOE51_04200: tRNA-Ile [K14227]
  DOE51_08340: tRNA-Ile [K14227]
  DOE51_03425: tRNA-Leu [K14228]
  DOE51_07260: tRNA-Leu [K14228]
  DOE51_08510: tRNA-Leu [K14228]
  DOE51_11225: tRNA-Leu [K14228]
  DOE51_06760: tRNA-Lys [K14229]
  DOE51_01070: tRNA-Met [K14230]
  DOE51_10075: tRNA-Met [K14230]
  DOE51_10455: tRNA-Met [K14230]
  DOE51_13215: tRNA-Met [K14230]
  DOE51_18635: tRNA-Phe [K14231]
  DOE51_04415: tRNA-Pro [K14232]
  DOE51_00380: tRNA-Ser [K14233]
  DOE51_00465: tRNA-Ser [K14233]
  DOE51_01780: tRNA-Ser [K14233]
  DOE51_15160: tRNA-Thr [K14234]
  DOE51_15140: tRNA-Trp [K14235]
  DOE51_15155: tRNA-Tyr [K14236]
  DOE51_09755: tRNA-Val [K14237]
  DOE51_18265: tRNA-Val [K14237]
